One subsystem of AGORA2 Photorhabdus luminescens NBAII H75HRPL105, a genome-scale metabolic model of Photorhabdus luminescens NBAII H75HRPL105, version 2.01: 22 reactions and 20 genes.
Reactions are grouped by the subsystem they have in other AGORA2 strains.

1. Methyltransferase, EC 2.1.1.-
   5 Methyltetrahydropteroyltri L glutamate + S-Adenosyl-L-homocysteine + H+ ⇌ S-Adenosyl-L-methionine + Tetrahydropteroyltri L glutamate  (cytoplasm)
   Genes: X537_RS12160

2. S-adenosylhomocysteine nucleosidase reversible, EC 3.2.2.9
   S-Adenosyl-L-homocysteine + H2O ⇌ Adenine + S-Ribosyl-L-homocysteine  (cytoplasm)
   Genes: X537_RS07775 and X537_RS07775

3. S-ribosylhomocysteine cleavage enzyme, EC 4.4.1.21
   S-Ribosyl-L-homocysteine → 4,5-dihydroxy-2,3-pentanedione + L-homocysteine  (cytoplasm)
   Genes: X537_RS17505

4. O-Acetyl-L-homoserine acetate-lyase, EC 2.5.1.49
   O-Acetyl-L-homoserine + Reduced thioredoxin + thiosulfate(2-) ⇌ Acetate + H+ + L-homocysteine + Sulfite + Oxidized thioredoxin  (cytoplasm)
   Genes: X537_RS12490

5. cysteine synthase (Thiosulfate), EC 2.5.1.47
   O-Acetyl-L-serine + Reduced thioredoxin + thiosulfate(2-) ⇌ Acetate + L-cysteine + H+ + Sulfite + Oxidized thioredoxin  (cytoplasm)
   Genes: X537_RS00805 or X537_RS21220

6. Cysteine Desulfhydrase, EC 4.4.1.1
   L-cysteine + H2O → Hydrogen sulfide + Ammonium + Pyruvate  (cytoplasm)
   Genes: X537_RS15270 or X537_RS20510

7. O-acetylhomoserine (thiol)-lyase, EC 2.5.1.49
   O-Acetyl-L-homoserine + Hydrogen sulfide → Acetate + H+ + L-homocysteine  (cytoplasm)
   Genes: X537_RS12490

8. Cystathionine Beta-Synthase, EC 4.2.1.22
   L-homocysteine + L-serine → L-cystathionine + H2O  (cytoplasm)
   Genes: X537_RS15265

9. Cystathionine G-Lyase, EC 4.4.1.1
   L-cystathionine + H2O → 2-Oxobutanoate + L-cysteine + Ammonium  (cytoplasm)
   Genes: X537_RS15270

10. O-Acetyl-L-homoserine succinate-lyase (adding cysteine), EC 2.5.1.48
   O-Acetyl-L-homoserine + L-cysteine → Acetate + L-cystathionine + H+  (cytoplasm)
   Genes: X537_RS17075

11. cystathionine b-lyase, EC 4.4.1.8
   L-cystathionine + H2O → L-homocysteine + Ammonium + Pyruvate  (cytoplasm)
   Genes: X537_RS20510

12. 5 methyltetrahydropteroyltriglutamate homocysteine S methyltransferase, EC 2.1.1.14
   5 Methyltetrahydropteroyltri L glutamate + L-homocysteine → L-methionine + Tetrahydropteroyltri L glutamate  (cytoplasm)
   Genes: X537_RS12160

13. Methionine Adenosyltransferase, EC 2.5.1.6
   ATP + H2O + L-methionine → S-Adenosyl-L-methionine + phosphate + Diphosphate  (cytoplasm)
   Genes: X537_RS17320

14. L-methionine-S-oxide reductase, reversible, EC 1.8.4.13, 1.8.4.14
   L-Methionine Sulfoxide + Reduced thioredoxin ⇌ H2O + L-methionine + Oxidized thioredoxin  (cytoplasm)
   Genes: X537_RS14025

15. O-succinylhomoserine lyase reversible, EC 4.2.99.9
   L-cysteine + O-Succinyl-L-homoserine ⇌ L-cystathionine + H+ + Succinate  (cytoplasm)
   Genes: X537_RS17075

16. cysteine synthase, EC 2.5.1.47
   O-Acetyl-L-serine + Hydrogen sulfide → Acetate + L-cysteine + H+  (cytoplasm)
   Genes: X537_RS00805 or X537_RS21220 or X537_RS05665 or X537_RS11765 or X537_RS14095

17. O-succinylhomoserine lyase (H2S), irreversible, EC 4.2.99.9
   Hydrogen sulfide + O-Succinyl-L-homoserine → H+ + L-homocysteine + Succinate  (cytoplasm)
   Genes: X537_RS12490

18. homoserine O-succinyltransferase, EC 2.3.1.46
   L-homoserine + Succinyl-CoA → CoA + O-Succinyl-L-homoserine  (cytoplasm)
   Genes: X537_RS10930

19. O-succinylhomoserine lyase (elimination)
   H2O + O-Succinyl-L-homoserine → 2-Oxobutanoate + H+ + Ammonium + Succinate  (cytoplasm)
   Genes: X537_RS17075

20. RE3009C
   Phosphoadenosine phosphosulfate + Reduced thioredoxin → 2 H+ + adenosine 3,5-bismonophosphate(4-) + Sulfite + Oxidized thioredoxin  (cytoplasm)
   Genes: unknown gene and X537_RS18445

21. Serine acetyltransferase (EC 2.3.1.30)
   Acetyl-CoA + L-serine → O-Acetyl-L-serine + CoA  (cytoplasm)
   Genes: X537_RS04215 or X537_RS06805

22. L-Serine Ammonia-Lyase Ec:4.3.1.17
   L-serine → Ammonium + Pyruvate  (cytoplasm)
   Genes: X537_RS20015 and X537_RS20015

Subsystem: Methionine and cysteine metabolism